Path2Models BMID000000142748: Aminoacyl-tRNA biosynthesis
Organism: Enterococcus hirae (strain ATCC 9790 / DSM 20160 / JCM 8729 / LMG 6399 / NBRC 3181 / NCIMB 6459 / NCDO 1258)
25 reactions and 26 genes.
The model assigns no subsystems; reactions are grouped by the KEGG pathway of their KEGG reaction, so a group may be only a fragment of its pathway. Arrows are two-way because the pipeline did not curate directions.

- H(+) + phosphate + L-selenocysteinyl-tRNA(Sec) ⇌ selenophosphate + L-seryl-tRNA(Sec) in the intracellular. selenophosphate:L-seryl-tRNASec selenium transferase (EC 2.9.1.1), encoded by EHR_01545 or EHR_11715.
- H(+) + ATP + L-serine + tRNA(Sec) ⇌ diphosphate(3-) + AMP + L-seryl-tRNA(Sec) in the intracellular. L-serine:tRNASec ligase (AMP-forming) (EC 6.1.1.11), encoded by EHR_04995.
- H(+) + diphosphate(3-) + AMP + L-isoleucyl-tRNA(Ile) ⇌ L-isoleucine zwitterion + ATP + tRNA(Ile) in the intracellular. L-Isoleucine:tRNA(Ile) ligase (AMP-forming) (EC 6.1.1.5), encoded by EHR_00330.
- H(+) + diphosphate(3-) + AMP + Asn-tRNA(Asn) ⇌ L-asparagine zwitterion + ATP + tRNA(Asn) in the intracellular. L-Asparagine:tRNA(Asn) ligase (AMP-forming) (EC 6.1.1.22), encoded by EHR_09035.
- H(+) + diphosphate(3-) + AMP + L-histidyl-tRNA(His) ⇌ L-histidine zwitterion + ATP + tRNA(His) in the intracellular. L-Histidine:tRNA(His) ligase (AMP-forming) (EC 6.1.1.21), encoded by EHR_06755.
- H(+) + diphosphate(3-) + AMP + L-phenylalanyl-tRNA(Phe) ⇌ ATP + tRNA(Phe) + L-phenylalanine in the intracellular. L-Phenylalanine:tRNA(Ala) ligase (AMP-forming) (EC 6.1.1.20), encoded by EHR_12530 or EHR_12535.
- 2 H(+) + diphosphate(3-) + AMP + Arg-tRNA(Arg) ⇌ ATP + L-argininium(1+) + tRNA(Arg) in the intracellular. L-Arginine:tRNA(Arg) ligase (AMP-forming) (EC 6.1.1.19), encoded by EHR_10235.
- H(+) + ATP + L-cysteine zwitterion + tRNA(Cys) ⇌ diphosphate(3-) + AMP + L-cysteinyl-tRNA(Cys) in the intracellular. L-Cysteine:tRNA(Cys) ligase (AMP-forming) (EC 6.1.1.16), encoded by EHR_05490.
- H(+) + diphosphate(3-) + AMP + glycyl-tRNA(Gly) ⇌ glycine + ATP + tRNA(Gly) in the intracellular. glycine:tRNA(Gly) ligase (AMP-forming) (EC 6.1.1.14), encoded by EHR_08885 or EHR_08890.
- ATP + L-aspartate(1-) + tRNA(Asp) ⇌ diphosphate(3-) + AMP + L-aspartyl-tRNA(Asn) in the intracellular. L-Aspartate:tRNA(Asp) ligase (AMP-forming) (EC 6.1.1.12, 6.1.1.23), encoded by EHR_06760.
- H2O + ATP + L-glutamine zwitterion + L-aspartyl-tRNA(Asn) ⇌ 2 H(+) + ADP + L-glutamate + Asn-tRNA(Asn) + phosphate in the intracellular. Asp-tRNA(Asn):L-glutamine amido-ligase (ADP-forming) (EC 6.3.5.6), encoded by EHR_10790 or EHR_10805.
- H2O + ATP + L-glutamine zwitterion + L-glutamyl-tRNA(Glu) ⇌ 2 H(+) + ADP + L-glutamate + Gln-tRNA(Gln) + phosphate in the intracellular. Glu-tRNA(Gln):L-glutamine amido-ligase(ADP-forming) (EC 6.3.5.7), encoded by EHR_10790 or EHR_10805.
- H(+) + ATP + tRNA(Gln) + L-glutamate ⇌ diphosphate(3-) + AMP + L-glutamyl-tRNA(Glu) in the intracellular. L-Glutamate:tRNA(Gln) ligase (AMP-forming) (EC 6.1.1.24), encoded by EHR_05480.
- ATP + L-glutamate + tRNA(Glu) ⇌ diphosphate(3-) + AMP + L-glutamyl-tRNA(Glu) in the intracellular. L-glutamate:tRNA(Glu) ligase (AMP-forming) (EC 6.1.1.17, 6.1.1.24), encoded by EHR_05480.
- H(+) + diphosphate(3-) + AMP + L-seryl-tRNA(Ser) ⇌ ATP + L-serine + tRNA(Ser) in the intracellular. L-Serine:tRNA(Ser) ligase (AMP-forming) (EC 6.1.1.11), encoded by EHR_04995.
- H(+) + diphosphate(3-) + AMP + Met-tRNA(Met) ⇌ ATP + L-methionine zwitterion + tRNA(Met) in the intracellular. L-Methionine:tRNAMet ligase (AMP-forming) (EC 6.1.1.10), encoded by EHR_07280.
- H(+) + diphosphate(3-) + AMP + L-valyl-tRNA(Val) ⇌ L-valine zwitterion + ATP + tRNA(Val) in the intracellular. L-Valine:tRNAVal ligase (AMP-forming) (EC 6.1.1.9), encoded by EHR_07760.
- H(+) + diphosphate(3-) + AMP + Ala-tRNA(Ala) ⇌ ATP + L-alanine zwitterion + tRNA(Ala) in the intracellular. L-Alanine:tRNA(Ala) ligase (AMP-forming) (EC 6.1.1.7), encoded by EHR_12215.
- H(+) + ATP + L-lysinium(1+) + MNXM95609 ⇌ diphosphate(3-) + AMP + L-lysyl-tRNA(Lys) in the intracellular. L-Lysine:tRNALys ligase (AMP-forming) (EC 6.1.1.6), encoded by EHR_05820.
- H(+) + diphosphate(3-) + AMP + Leu-tRNA(Leu) ⇌ L-leucine zwitterion + ATP + tRNA(Leu) in the intracellular. L-Leucine:tRNA(Leu) ligase (AMP-forming) (EC 6.1.1.4), encoded by EHR_05905.
- H(+) + diphosphate(3-) + AMP + L-threonyl-tRNA(Thr) ⇌ L-threonine zwitterion + ATP + tRNA(Thr) in the intracellular. L-Threonine:tRNA(Thr) ligase (AMP-forming) (EC 6.1.1.3), encoded by EHR_14070.
- H(+) + diphosphate(3-) + AMP + L-tryptophyl-tRNA(Trp) ⇌ ATP + tRNA(Trp) + L-tryptophan zwitterion in the intracellular. L-Tryptophan -tRNA(Trp) ligase (AMP-forming) (EC 6.1.1.2), encoded by EHR_12525.
- H(+) + diphosphate(3-) + AMP + L-tyrosyl-tRNA(Tyr) ⇌ ATP + L-tyrosine zwitterion + tRNA(Tyr) in the intracellular. L-Tyrosine:tRNA(Tyr) ligase (AMP-forming) (EC 6.1.1.1), encoded by EHR_03465.
- H(+) + diphosphate(3-) + AMP + L-prolyl-tRNA(Pro) ⇌ L-proline + ATP + tRNA(Pro) in the intracellular. L-proline:tRNA(Pro) ligase (AMP-forming) (EC 6.1.1.15), encoded by EHR_10280.
- (6S)-5,6,7,8-tetrahydrofolate + N-formylmethionyl-tRNA(fMet) ⇌ 10-formyltetrahydrofolate(2-) + Met-tRNA(Met) in the intracellular. 10-Formyltetrahydrofolate:L-methionyl-tRNA N-formyltransferase (EC 2.1.2.9), encoded by EHR_05685.

Genes: EHR_01545, EHR_11715, EHR_05685, EHR_00330, EHR_09035, EHR_06755, EHR_12530, EHR_12535, EHR_10235, EHR_05490, EHR_08885, EHR_08890, EHR_06760, EHR_04995, EHR_07280, EHR_07760, EHR_12215, EHR_05820, EHR_05905, EHR_14070, EHR_12525, EHR_03465, EHR_10280, EHR_10790, EHR_10805, EHR_05480